AGORA2 Escherichia coli CB7326: Transport, periplasmatic (part 2 of 6)
Organism: Escherichia coli CB7326
1140 reactions.

reaction | equation | compartment | EC | gene rule | PMID
ALAGLNabcpp: L-alanyl-L-glutamine transport via ABC system, periplasmatic | L-alanyl-L-glutamine [periplasm] + ATP [cytosol] + Water [cytosol] => ADP [cytosol] + L-alanyl-L-glutamine [cytosol] + proton [cytosol] + hydrogenphosphate [cytosol] | several | - | - | -
ALAGLUtex: L-alanyl-L-glutamate diffusion extracellular to periplasm | L-alanyl-L-glutamate [extracellular space] <=> L-alanyl-L-glutamate [periplasm] | several | - | - | -
ALAGLUabcpp: L-alanyl-L-glutamate transport via ABC system, periplasmatic | L-alanyl-L-glutamate [periplasm] + ATP [cytosol] + Water [cytosol] => ADP [cytosol] + L-alanyl-L-glutamate [cytosol] + proton [cytosol] + hydrogenphosphate [cytosol] | several | - | - | -
ALAGLYtex: L-alanylglycine diffusion extracellular to periplasm | L-alanylglycine [extracellular space] <=> L-alanylglycine [periplasm] | several | - | - | -
ALAGLYabcpp: L-alanylglycine transport via ABC system, periplasmatic | L-alanylglycine [periplasm] + ATP [cytosol] + Water [cytosol] => ADP [cytosol] + L-alanylglycine [cytosol] + proton [cytosol] + hydrogenphosphate [cytosol] | several | - | - | -
ALAHIStex: L-alanyl-L-histidine diffusion extracellular to periplasm | L-alanyl-L-histidine [extracellular space] <=> L-alanyl-L-histidine [periplasm] | several | - | - | -
ALAHISabcpp: L-alanyl-L-histidine transport via ABC system, periplasmatic | L-alanyl-L-histidine [periplasm] + ATP [cytosol] + Water [cytosol] => ADP [cytosol] + L-alanyl-L-histidine [cytosol] + proton [cytosol] + hydrogenphosphate [cytosol] | several | - | - | -
ALALEUtex: L-alanyl-L-leucine diffusion extracellular to periplasm | L-alanyl-L-leucine [extracellular space] <=> L-alanyl-L-leucine [periplasm] | several | - | - | -
ALALEUabcpp: L-alanyl-L-leucine transport via ABC system, periplasmatic | L-alanyl-L-leucine [periplasm] + ATP [cytosol] + Water [cytosol] => ADP [cytosol] + L-alanyl-L-leucine [cytosol] + proton [cytosol] + hydrogenphosphate [cytosol] | several | - | - | -
ALATHRtex: L-alanyl-L-threonine diffusion extracellular to periplasm | L-alanyl-L-threonine [extracellular space] <=> L-alanyl-L-threonine [periplasm] | several | - | - | -
ALATHRabcpp: L-alanyl-L-threonine transport via ABC system, periplasmatic | L-alanyl-L-threonine [periplasm] + ATP [cytosol] + Water [cytosol] => ADP [cytosol] + L-alanyl-L-threonine [cytosol] + proton [cytosol] + hydrogenphosphate [cytosol] | several | - | - | -
ALA_Dtex: D-alanine diffusion extracellular to periplasm | D-alanine [extracellular space] <=> D-alanine [periplasm] | several | - | - | -
DALAt2rpp: D-Alanine Transport via Proton Symport, periplasmatic | D-alanine [periplasm] + proton [periplasm] <=> D-alanine [cytosol] + proton [cytosol] | several | - | - | -
ALA_Ltex: L-alanine diffusion extracellular to periplasm | L-alanine [extracellular space] <=> L-alanine [periplasm] | several | - | - | -
ALAPAT4tepp: Transport of Alanine via Pat4, periplasmatic | L-alanine [periplasm] <=> L-alanine [cytosol] | several | - | - | -
ALAt2pp: L-alanine transport in via proton symport, periplasmatic | L-alanine [periplasm] + proton [periplasm] => L-alanine [cytosol] + proton [cytosol] | several | - | - | -
ALLTNtex: Allantoin diffusion extracellular to periplasm | Allantoin [extracellular space] <=> Allantoin [periplasm] | several | - | - | -
ALLTNt2rpp: Allatoin transport in via proton symport, periplasmatic | Allantoin [periplasm] + proton [periplasm] <=> Allantoin [cytosol] + proton [cytosol] | several | - | - | -
ALPZ_4OH_GLCtex: 4-Hydroxyalprazolam Glucuronide diffusion extracellular to periplasm | 4-Hydroxyalprazolam Glucuronide [extracellular space] <=> 4-Hydroxyalprazolam Glucuronide [periplasm] | several | - | - | -
ALPZ_4OH_GLCt2pp: Glucuronate transport in via proton symport 4-Hydroxyalprazolam Glucuronide, periplasmatic | 4-Hydroxyalprazolam Glucuronide [periplasm] + proton [periplasm] => 4-Hydroxyalprazolam Glucuronide [cytosol] + proton [cytosol] | several | - | - | -
ALPZ_4OHtepp: beta-glucuronidase reaction product export 4-Hydroxyalprazolam, periplasmatic | 4-Hydroxyalprazolam [cytosol] => 4-Hydroxyalprazolam [periplasm] | several | - | - | -
ALPZ_4OHtex: 4-Hydroxyalprazolam diffusion extracellular to periplasm | 4-Hydroxyalprazolam [extracellular space] <=> 4-Hydroxyalprazolam [periplasm] | several | - | - | -
ALPZ_AOH_GLCtex: Alpha-Hydroxyalprazolam Glucuronide diffusion extracellular to periplasm | Alpha-Hydroxyalprazolam Glucuronide [extracellular space] <=> Alpha-Hydroxyalprazolam Glucuronide [periplasm] | several | - | - | -
ALPZ_AOH_GLCt2pp: Glucuronate transport in via proton symport Alpha-Hydroxyalprazolam Glucuronide, periplasmatic | Alpha-Hydroxyalprazolam Glucuronide [periplasm] + proton [periplasm] => Alpha-Hydroxyalprazolam Glucuronide [cytosol] + proton [cytosol] | several | - | - | -
ALPZ_AOHtepp: beta-glucuronidase reaction product export Alpha-Hydroxyalprazolam, periplasmatic | Alpha-Hydroxyalprazolam [cytosol] => Alpha-Hydroxyalprazolam [periplasm] | several | - | - | -
ALPZ_AOHtex: Alpha-Hydroxyalprazolam diffusion extracellular to periplasm | Alpha-Hydroxyalprazolam [extracellular space] <=> Alpha-Hydroxyalprazolam [periplasm] | several | - | - | -
AM14_GLCtex: Desmethylalfentanil Glucuronide (AM14 Glucuronide) diffusion extracellular to periplasm | Desmethylalfentanil Glucuronide (AM14 Glucuronide) [extracellular space] <=> Desmethylalfentanil Glucuronide (AM14 Glucuronide) [periplasm] | several | - | - | -
AM14_GLCt2pp: Glucuronate transport in via proton symport Desmethylalfentanil Glucuronide (AM14 Glucuronide), periplasmatic | Desmethylalfentanil Glucuronide (AM14 Glucuronide) [periplasm] + proton [periplasm] => Desmethylalfentanil Glucuronide (AM14 Glucuronide) [cytosol] + proton [cytosol] | several | - | - | -
AM14tepp: beta-glucuronidase reaction product export Desmethylalfentanil (AM14), periplasmatic | Desmethylalfentanil (AM14) [cytosol] => Desmethylalfentanil (AM14) [periplasm] | several | - | - | -
AM14tex: Desmethylalfentanil (AM14) diffusion extracellular to periplasm | Desmethylalfentanil (AM14) [extracellular space] <=> Desmethylalfentanil (AM14) [periplasm] | several | - | - | -
AM1CCStepp: beta-glucuronidase reaction product export AM1c (cyclosporine), periplasmatic | AM1c (cyclosporine) [cytosol] => AM1c (cyclosporine) [periplasm] | several | - | - | -
AM1CCStex: AM1c (cyclosporine) diffusion extracellular to periplasm | AM1c (cyclosporine) [extracellular space] <=> AM1c (cyclosporine) [periplasm] | several | - | - | -
AM1CGLCtex: AM1c-glucuronide (cyclosporine) diffusion extracellular to periplasm | AM1c-glucuronide (cyclosporine) [extracellular space] <=> AM1c-glucuronide (cyclosporine) [periplasm] | several | - | - | -
AM1CGLCt2pp: Glucuronate transport in via proton symport AM1c-glucuronide (cyclosporine), periplasmatic | AM1c-glucuronide (cyclosporine) [periplasm] + proton [periplasm] => AM1c-glucuronide (cyclosporine) [cytosol] + proton [cytosol] | several | - | - | -
AM5_GLCtex: N-(4-Hydroxyphenyl)Propanamide Glucuronide (AM5 Glucuronide) diffusion extracellular to periplasm | N-(4-Hydroxyphenyl)Propanamide Glucuronide (AM5 Glucuronide) [extracellular space] <=> N-(4-Hydroxyphenyl)Propanamide Glucuronide (AM5 Glucuronide) [periplasm] | several | - | - | -
AM5_GLCt2pp: Glucuronate transport in via proton symport N-(4-Hydroxyphenyl)Propanamide Glucuronide (AM5 Glucuronide), periplasmatic | N-(4-Hydroxyphenyl)Propanamide Glucuronide (AM5 Glucuronide) [periplasm] + proton [periplasm] => N-(4-Hydroxyphenyl)Propanamide Glucuronide (AM5 Glucuronide) [cytosol] + proton [cytosol] | several | - | - | -
AM5tepp: beta-glucuronidase reaction product export N-(4-Hydroxyphenyl)Propanamide (AM5), periplasmatic | N-(4-Hydroxyphenyl)Propanamide (AM5) [cytosol] => N-(4-Hydroxyphenyl)Propanamide (AM5) [periplasm] | several | - | - | -
AM5tex: N-(4-Hydroxyphenyl)Propanamide (AM5) diffusion extracellular to periplasm | N-(4-Hydroxyphenyl)Propanamide (AM5) [extracellular space] <=> N-(4-Hydroxyphenyl)Propanamide (AM5) [periplasm] | several | - | - | -
AM6_GLCtex: Desmethylnoralfentanil Glucuronide (AM6 Glucuronide) diffusion extracellular to periplasm | Desmethylnoralfentanil Glucuronide (AM6 Glucuronide) [extracellular space] <=> Desmethylnoralfentanil Glucuronide (AM6 Glucuronide) [periplasm] | several | - | - | -
AM6_GLCt2pp: Glucuronate transport in via proton symport Desmethylnoralfentanil Glucuronide (AM6 Glucuronide), periplasmatic | Desmethylnoralfentanil Glucuronide (AM6 Glucuronide) [periplasm] + proton [periplasm] => Desmethylnoralfentanil Glucuronide (AM6 Glucuronide) [cytosol] + proton [cytosol] | several | - | - | -
AM6tepp: beta-glucuronidase reaction product export Desmethylnoralfentanil (AM6), periplasmatic | Desmethylnoralfentanil (AM6) [cytosol] => Desmethylnoralfentanil (AM6) [periplasm] | several | - | - | -
AM6tex: Desmethylnoralfentanil (AM6) diffusion extracellular to periplasm | Desmethylnoralfentanil (AM6) [extracellular space] <=> Desmethylnoralfentanil (AM6) [periplasm] | several | - | - | -
AMIO_C_GLCtex: Carboxylamiodarone Glucuronide (M19) diffusion extracellular to periplasm | Carboxylamiodarone Glucuronide (M19) [extracellular space] <=> Carboxylamiodarone Glucuronide (M19) [periplasm] | several | - | - | -
AMIO_C_GLCt2pp: Glucuronate transport in via proton symport Carboxylamiodarone Glucuronide (M19), periplasmatic | Carboxylamiodarone Glucuronide (M19) [periplasm] + proton [periplasm] => Carboxylamiodarone Glucuronide (M19) [cytosol] + proton [cytosol] | several | - | - | -
AMIO_Ctepp: beta-glucuronidase reaction product export Carboxylamiodarone (M12), periplasmatic | Carboxylamiodarone (M12) [cytosol] => Carboxylamiodarone (M12) [periplasm] | several | - | - | -
AMIO_Ctex: Carboxylamiodarone (M12) diffusion extracellular to periplasm | Carboxylamiodarone (M12) [extracellular space] <=> Carboxylamiodarone (M12) [periplasm] | several | - | - | -
AMIO_GLCtex: Amiodarone Glucuronide (M16) diffusion extracellular to periplasm | Amiodarone Glucuronide (M16) [extracellular space] <=> Amiodarone Glucuronide (M16) [periplasm] | several | - | - | -
AMIO_GLCt2pp: Glucuronate transport in via proton symport Amiodarone Glucuronide (M16), periplasmatic | Amiodarone Glucuronide (M16) [periplasm] + proton [periplasm] => Amiodarone Glucuronide (M16) [cytosol] + proton [cytosol] | several | - | - | -
AMIOtepp: beta-glucuronidase reaction product export Amiodarone, periplasmatic | Amiodarone [cytosol] => Amiodarone [periplasm] | several | - | - | -
AMIOtex: Amiodarone diffusion extracellular to periplasm | Amiodarone [extracellular space] <=> Amiodarone [periplasm] | several | - | - | -
AMNTD_M6_GLCtex: Amantadine M6 Glucuronide diffusion extracellular to periplasm | Amantadine M6 Glucuronide [extracellular space] <=> Amantadine M6 Glucuronide [periplasm] | several | - | - | -
AMNTD_M6_GLCt2pp: Glucuronate transport in via proton symport Amantadine M6 Glucuronide, periplasmatic | Amantadine M6 Glucuronide [periplasm] + proton [periplasm] => Amantadine M6 Glucuronide [cytosol] + proton [cytosol] | several | - | - | -
AMNTD_M6tepp: beta-glucuronidase reaction product export Oxidation Product Of M3 M6, periplasmatic | Oxidation Product Of M3 M6 [cytosol] => Oxidation Product Of M3 M6 [periplasm] | several | - | - | -
AMNTD_M6tex: Oxidation Product Of M3 M6 diffusion extracellular to periplasm | Oxidation Product Of M3 M6 [extracellular space] <=> Oxidation Product Of M3 M6 [periplasm] | several | - | - | -
AMN_B_GLY_GLCtex: 4-Aminobenzoylglycine Glucuronide diffusion extracellular to periplasm | 4-Aminobenzoylglycine Glucuronide [extracellular space] <=> 4-Aminobenzoylglycine Glucuronide [periplasm] | several | - | - | -
AMN_B_GLY_GLCt2pp: Glucuronate transport in via proton symport 4-Aminobenzoylglycine Glucuronide, periplasmatic | 4-Aminobenzoylglycine Glucuronide [periplasm] + proton [periplasm] => 4-Aminobenzoylglycine Glucuronide [cytosol] + proton [cytosol] | several | - | - | -
AMN_B_GLYtepp: beta-glucuronidase reaction product export 4-Aminobenzoylglycine, periplasmatic | 4-Aminobenzoylglycine [cytosol] => 4-Aminobenzoylglycine [periplasm] | several | - | - | -
AMN_B_GLYtex: 4-Aminobenzoylglycine diffusion extracellular to periplasm | 4-Aminobenzoylglycine [extracellular space] <=> 4-Aminobenzoylglycine [periplasm] | several | - | - | -
ANZPtex: 7-Amino Nitrozepam diffusion extracellular to periplasm | 7-Amino Nitrozepam [extracellular space] <=> 7-Amino Nitrozepam [periplasm] | several | - | - | -
ARAB_Ltex: L-arabinose diffusion extracellular to periplasm | L-arabinose [extracellular space] <=> L-arabinose [periplasm] | several | - | - | -
ARBabcpp: L-arabinose transport via ABC system, periplasmatic | L-arabinose [periplasm] + ATP [cytosol] + Water [cytosol] => ADP [cytosol] + L-arabinose [cytosol] + proton [cytosol] + hydrogenphosphate [cytosol] | several | 3.6.3.17 | - | -
ARBt2rpp: L-arabinose transport via proton symport, periplasmatic | L-arabinose [periplasm] + proton [periplasm] <=> L-arabinose [cytosol] + proton [cytosol] | several | - | - | -
ARBTtex: Arbutin diffusion extracellular to periplasm | Arbutin [extracellular space] <=> Arbutin [periplasm] | several | - | - | -
ARBTptspp: arbutin transport via PEP:Pyr PTS, periplasmatic | Arbutin [periplasm] + Phosphoenolpyruvate [cytosol] => Arbutin 6-phosphate [cytosol] + Pyruvate [cytosol] | several | - | - | -
ARG_Ltex: L-arginine diffusion extracellular to periplasm | L-arginine [extracellular space] <=> L-arginine [periplasm] | several | - | - | -
r1667pp: Y+Lat2 Utilized Transport, periplasmatic | L-arginine [periplasm] + Ornithine [cytosol] <=> L-arginine [cytosol] + Ornithine [periplasm] | several | - | - | -
ORNabcpp: ornithine transport via ABC system, periplasmatic | ATP [cytosol] + Water [cytosol] + Ornithine [periplasm] => ADP [cytosol] + proton [cytosol] + Ornithine [cytosol] + hydrogenphosphate [cytosol] | several | 3.6.3.21 | - | -
PTRCORNt7pp: putrescine/ornithine antiporter, periplasmatic | Ornithine [cytosol] + Putrescine [periplasm] <=> Ornithine [periplasm] + Putrescine [cytosol] | several | - | - | -
ORNtex: Ornithine diffusion extracellular to periplasm | Ornithine [extracellular space] <=> Ornithine [periplasm] | several | - | - | -
PTRCtex2pp: putrescine excretion (cytosol to extracellular), periplasmatic | Putrescine [cytosol] => Putrescine [periplasm] | several | - | - | -
PTRCabcpp: Putrescine-ABC transport, periplasmatic | ATP [cytosol] + Water [cytosol] + Putrescine [periplasm] => ADP [cytosol] + proton [cytosol] + hydrogenphosphate [cytosol] + Putrescine [cytosol] | several | 3.6.3.31 | - | -
PTRCt2pp: putrescine transport in via proton symport, periplasmatic | proton [periplasm] + Putrescine [periplasm] => proton [cytosol] + Putrescine [cytosol] | several | - | - | -
PTRCtex: Putrescine diffusion extracellular to periplasm | Putrescine [extracellular space] <=> Putrescine [periplasm] | several | - | - | -
ASN_Ltex: L-asparagine diffusion extracellular to periplasm | L-asparagine [extracellular space] <=> L-asparagine [periplasm] | several | - | - | -
ASNt2rpp: L-asparagine reversible transport via proton symport, periplasmatic | L-asparagine [periplasm] + proton [periplasm] <=> L-asparagine [cytosol] + proton [cytosol] | several | - | - | -
ASO3tex: arsenite diffusion extracellular to periplasm | arsenite [extracellular space] <=> arsenite [periplasm] | several | - | - | -
ASO3tpp: arsenite transport via diffusion, periplasmatic | arsenite [periplasm] <=> arsenite [cytosol] | several | - | - | -
ASO4tex: arsenate diffusion extracellular to periplasm | arsenate [extracellular space] <=> arsenate [periplasm] | several | - | - | -
ASO4tpp: Arsenate transport via permease, periplasmatic | arsenate [periplasm] <=> arsenate [cytosol] | several | - | - | -
ASP_Ltex: L-aspartate diffusion extracellular to periplasm | L-aspartate [extracellular space] <=> L-aspartate [periplasm] | several | - | - | -
ASPabcpp: L-aspartate transport via ABC system, periplasmatic | L-aspartate [periplasm] + ATP [cytosol] + Water [cytosol] => ADP [cytosol] + L-aspartate [cytosol] + proton [cytosol] + hydrogenphosphate [cytosol] | several | 3.6.3.21 | - | -
ASPt2_2ipp: Aspartate transport via proton symport (2 H) irreversible, periplasmatic | L-aspartate [periplasm] + 2 proton [periplasm] => L-aspartate [cytosol] + 2 proton [cytosol] | several | - | - | -
ASPt2_3pp: L-asparate transport via proton symport (3 H), periplasmatic | L-aspartate [periplasm] + 3 proton [periplasm] => L-aspartate [cytosol] + 3 proton [cytosol] | several | - | - | -
ATVACIDtepp: beta-glucuronidase reaction product export atorvastatin-acid, periplasmatic | atorvastatin-acid [cytosol] => atorvastatin-acid [periplasm] | several | - | - | -
ATVACIDtex: atorvastatin-acid diffusion extracellular to periplasm | atorvastatin-acid [extracellular space] <=> atorvastatin-acid [periplasm] | several | - | - | -
ATVACYLGLUCtex: atorvastatin-acyl-glucuronide / G2 diffusion extracellular to periplasm | atorvastatin-acyl-glucuronide / G2 [extracellular space] <=> atorvastatin-acyl-glucuronide / G2 [periplasm] | several | - | - | -
ATVACYLGLUCt2pp: Glucuronate transport in via proton symport atorvastatin-acyl-glucuronide / G2, periplasmatic | atorvastatin-acyl-glucuronide / G2 [periplasm] + proton [periplasm] => atorvastatin-acyl-glucuronide / G2 [cytosol] + proton [cytosol] | several | - | - | -
ATVETHGLUCtex: atorvastatin-ether-glucuronide -G1 diffusion extracellular to periplasm | atorvastatin-ether-glucuronide -G1 [extracellular space] <=> atorvastatin-ether-glucuronide -G1 [periplasm] | several | - | - | -
ATVETHGLUCt2pp: Glucuronate transport in via proton symport atorvastatin-ether-glucuronide -G1, periplasmatic | atorvastatin-ether-glucuronide -G1 [periplasm] + proton [periplasm] => atorvastatin-ether-glucuronide -G1 [cytosol] + proton [cytosol] | several | - | - | -
ATVLACGLUCtex: atorvastatin-lactone-ether-glucuronide / G3 diffusion extracellular to periplasm | atorvastatin-lactone-ether-glucuronide / G3 [extracellular space] <=> atorvastatin-lactone-ether-glucuronide / G3 [periplasm] | several | - | - | -
ATVLACGLUCt2pp: Glucuronate transport in via proton symport atorvastatin-lactone-ether-glucuronide / G3, periplasmatic | atorvastatin-lactone-ether-glucuronide / G3 [periplasm] + proton [periplasm] => atorvastatin-lactone-ether-glucuronide / G3 [cytosol] + proton [cytosol] | several | - | - | -
ATVLACtepp: beta-glucuronidase reaction product export atorvastatin-lactone, periplasmatic | atorvastatin-lactone [cytosol] => atorvastatin-lactone [periplasm] | several | - | - | -
ATVLACtex: atorvastatin-lactone diffusion extracellular to periplasm | atorvastatin-lactone [extracellular space] <=> atorvastatin-lactone [periplasm] | several | - | - | -
BHPM_GLCtex: Bis-(P-Hydroxy-Phenyl)-Pyridyl-2-Methane Glucuronide diffusion extracellular to periplasm | Bis-(P-Hydroxy-Phenyl)-Pyridyl-2-Methane Glucuronide [extracellular space] <=> Bis-(P-Hydroxy-Phenyl)-Pyridyl-2-Methane Glucuronide [periplasm] | several | - | - | -
BHPM_GLCt2pp: Glucuronate transport in via proton symport Bis-(P-Hydroxy-Phenyl)-Pyridyl-2-Methane Glucuronide, periplasmatic | Bis-(P-Hydroxy-Phenyl)-Pyridyl-2-Methane Glucuronide [periplasm] + proton [periplasm] => Bis-(P-Hydroxy-Phenyl)-Pyridyl-2-Methane Glucuronide [cytosol] + proton [cytosol] | several | - | - | -
BHPMtepp: beta-glucuronidase reaction product export (Bis-(P-Hydroxyphenyl)-Pyridyl-2-Methane, periplasmatic | (Bis-(P-Hydroxyphenyl)-Pyridyl-2-Methane [cytosol] => (Bis-(P-Hydroxyphenyl)-Pyridyl-2-Methane [periplasm] | several | - | - | -
BHPMtex: (Bis-(P-Hydroxyphenyl)-Pyridyl-2-Methane diffusion extracellular to periplasm | (Bis-(P-Hydroxyphenyl)-Pyridyl-2-Methane [extracellular space] <=> (Bis-(P-Hydroxyphenyl)-Pyridyl-2-Methane [periplasm] | several | - | - | -
BILR_355tepp: beta-glucuronidase reaction product export BILR 355, periplasmatic | BILR 355 [cytosol] => BILR 355 [periplasm] | several | - | - | -
BILR_355tex: BILR 355 diffusion extracellular to periplasm | BILR 355 [extracellular space] <=> BILR 355 [periplasm] | several | - | - | -
BILR_M10tex: BILR M10 diffusion extracellular to periplasm | BILR M10 [extracellular space] <=> BILR M10 [periplasm] | several | - | - | -
BILR_M10t2pp: Glucuronate transport in via proton symport BILR M10, periplasmatic | BILR M10 [periplasm] + proton [periplasm] => BILR M10 [cytosol] + proton [cytosol] | several | - | - | -
BILR_M12tex: BILR M12 diffusion extracellular to periplasm | BILR M12 [extracellular space] <=> BILR M12 [periplasm] | several | - | - | -
BILR_M12t2pp: Glucuronate transport in via proton symport BILR M12, periplasmatic | BILR M12 [periplasm] + proton [periplasm] => BILR M12 [cytosol] + proton [cytosol] | several | - | - | -
BILR_M14tepp: beta-glucuronidase reaction product export BILR M14, periplasmatic | BILR M14 [cytosol] => BILR M14 [periplasm] | several | - | - | -
BILR_M14tex: BILR M14 diffusion extracellular to periplasm | BILR M14 [extracellular space] <=> BILR M14 [periplasm] | several | - | - | -
BILR_M15tex: BILR M15 diffusion extracellular to periplasm | BILR M15 [extracellular space] <=> BILR M15 [periplasm] | several | - | - | -
BILR_M15t2pp: Glucuronate transport in via proton symport BILR M15, periplasmatic | BILR M15 [periplasm] + proton [periplasm] => BILR M15 [cytosol] + proton [cytosol] | several | - | - | -
BILR_M16tex: BILR M16 diffusion extracellular to periplasm | BILR M16 [extracellular space] <=> BILR M16 [periplasm] | several | - | - | -
BILR_M16t2pp: Glucuronate transport in via proton symport BILR M16, periplasmatic | BILR M16 [periplasm] + proton [periplasm] => BILR M16 [cytosol] + proton [cytosol] | several | - | - | -
BILR_M7tepp: beta-glucuronidase reaction product export BILR M7, periplasmatic | BILR M7 [cytosol] => BILR M7 [periplasm] | several | - | - | -
BILR_M7tex: BILR M7 diffusion extracellular to periplasm | BILR M7 [extracellular space] <=> BILR M7 [periplasm] | several | - | - | -
BSN_GLCtex: Bosentan Glucuronide diffusion extracellular to periplasm | Bosentan Glucuronide [extracellular space] <=> Bosentan Glucuronide [periplasm] | several | - | - | -
BSN_GLCt2pp: Glucuronate transport in via proton symport Bosentan Glucuronide, periplasmatic | Bosentan Glucuronide [periplasm] + proton [periplasm] => Bosentan Glucuronide [cytosol] + proton [cytosol] | several | - | - | -
BSNtepp: beta-glucuronidase reaction product export Bosentan, periplasmatic | Bosentan [cytosol] => Bosentan [periplasm] | several | - | - | -
BSNtex: Bosentan diffusion extracellular to periplasm | Bosentan [extracellular space] <=> Bosentan [periplasm] | several | - | - | -
BTNtex: Biotin diffusion extracellular to periplasm | Biotin [extracellular space] <=> Biotin [periplasm] | several | - | - | -
BTNT5rpp: Biotin uptake via permease (reversible), periplasmatic | Biotin [periplasm] <=> Biotin [cytosol] | several | - | - | -
BUTSO3tex: butanesulfonate diffusion extracellular to periplasm | butanesulfonate [extracellular space] <=> butanesulfonate [periplasm] | several | - | - | -
BUTSO3abcpp: butanesulfonate transport via ABC system, periplasmatic | ATP [cytosol] + butanesulfonate [periplasm] + Water [cytosol] => ADP [cytosol] + butanesulfonate [cytosol] + proton [cytosol] + hydrogenphosphate [cytosol] | several | - | - | -
BZAMt2rpp: Benzamide transport via proton symport, periplasm | Benzamide [periplasm] + proton [periplasm] <=> Benzamide [cytosol] + proton [cytosol] | several | - | - | -
BZ_GLCtex: Benzoic Acid Glucuronide diffusion extracellular to periplasm | Benzoic Acid Glucuronide [extracellular space] <=> Benzoic Acid Glucuronide [periplasm] | several | - | - | -
BZ_GLCt2pp: Glucuronate transport in via proton symport Benzoic Acid Glucuronide, periplasmatic | Benzoic Acid Glucuronide [periplasm] + proton [periplasm] => Benzoic Acid Glucuronide [cytosol] + proton [cytosol] | several | - | - | -
BZtepp: beta-glucuronidase reaction product export Benzoate, periplasmatic | benzoate [cytosol] => benzoate [periplasm] | several | - | - | -
BZtex: benzoate diffusion extracellular to periplasm | benzoate [extracellular space] <=> benzoate [periplasm] | several | - | - | -
C02528tex: chenodeoxycholate diffusion extracellular to periplasm | chenodeoxycholate [extracellular space] <=> chenodeoxycholate [periplasm] | several | - | - | -
BIACt2pp: Bile acid transport, chenodeoxycholate, periplasmatic | chenodeoxycholate [periplasm] + proton [periplasm] <=> chenodeoxycholate [cytosol] + proton [cytosol] | several | - | - | -
CA2tex: calcium(2+) diffusion extracellular to periplasm | calcium(2+) [extracellular space] <=> calcium(2+) [periplasm] | several | 3.6.3.8 | - | -
CAt4ipp: Calcium transport via proton antiport, irreversible, periplasmatic | calcium(2+) [periplasm] + proton [cytosol] => calcium(2+) [cytosol] + proton [periplasm] | several | - | - | -
CARIBUPGLU_Stex: S-carboxy ibuprofen glucuronide diffusion extracellular to periplasm | S-carboxy ibuprofen glucuronide [extracellular space] <=> S-carboxy ibuprofen glucuronide [periplasm] | several | - | - | -
CARIBUPGLU_St2pp: Glucuronate transport in via proton symport (in),S-carboxy ibuprofen glucuronide, periplasmatic | S-carboxy ibuprofen glucuronide [periplasm] + proton [periplasm] => S-carboxy ibuprofen glucuronide [cytosol] + proton [cytosol] | several | - | - | -
CARIBUP_Stepp: beta-glucuronidase reaction product export,S-carboxy ibuprofen, periplasmatic | S-carboxy ibuprofen [cytosol] => S-carboxy ibuprofen [periplasm] | several | - | - | -
CARIBUP_Stex: S-carboxy ibuprofen diffusion extracellular to periplasm | S-carboxy ibuprofen [extracellular space] <=> S-carboxy ibuprofen [periplasm] | several | - | - | -
CBL1tex: Cob(I)alamin diffusion extracellular to periplasm | Cob(I)alamin [extracellular space] <=> Cob(I)alamin [periplasm] | several | - | - | -
CBL1abcpp: Cob(1)alamin transport via ABC system, periplasmatic | ATP [cytosol] + Cob(I)alamin [periplasm] + Water [cytosol] => ADP [cytosol] + Cob(I)alamin [cytosol] + proton [cytosol] + hydrogenphosphate [cytosol] | several | 3.6.3.33 | - | -
CBl1tepp: Cobalamin secretion, periplasmatic | Cob(I)alamin [cytosol] => Cob(I)alamin [periplasm] | several | - | - | -
CBL2tex: Cob(II)alamin diffusion extracellular to periplasm | Cob(II)alamin [extracellular space] <=> Cob(II)alamin [periplasm] | several | - | - | -
CBL2abcpp: Cob(II)alamin transport via ABC system, periplasmatic | ATP [cytosol] + Cob(II)alamin [periplasm] + Water [cytosol] => ADP [cytosol] + Cob(II)alamin [cytosol] + proton [cytosol] + hydrogenphosphate [cytosol] | several | - | - | -
CBZ_GLCtex: Carbamazepine Glucuronide diffusion extracellular to periplasm | Carbamazepine Glucuronide [extracellular space] <=> Carbamazepine Glucuronide [periplasm] | several | - | - | -
CBZ_GLCt2pp: Glucuronate transport in via proton symport Carbamazepine Glucuronide, periplasmatic | Carbamazepine Glucuronide [periplasm] + proton [periplasm] => Carbamazepine Glucuronide [cytosol] + proton [cytosol] | several | - | - | -
CBZtepp: beta-glucuronidase reaction product export Carbamazepine, periplasmatic | Carbamazepine [cytosol] => Carbamazepine [periplasm] | several | - | - | -
CBZtex: Carbamazepine diffusion extracellular to periplasm | Carbamazepine [extracellular space] <=> Carbamazepine [periplasm] | several | - | - | -
CD2abc1pp: cadmium transport out via ABC system, periplasmatic | ATP [cytosol] + Cadmium [cytosol] + Water [cytosol] => ADP [cytosol] + Cadmium [periplasm] + proton [cytosol] + hydrogenphosphate [cytosol] | several | - | - | -
CD2tex: Cadmium diffusion extracellular to periplasm | Cadmium [extracellular space] <=> Cadmium [periplasm] | several | - | - | -
CD6168_GLCtex: CD6168 Glucuronide diffusion extracellular to periplasm | CD6168 Glucuronide [extracellular space] <=> CD6168 Glucuronide [periplasm] | several | - | - | -
CD6168_GLCt2pp: Glucuronate transport in via proton symport CD6168 Glucuronide, periplasmatic | CD6168 Glucuronide [periplasm] + proton [periplasm] => CD6168 Glucuronide [cytosol] + proton [cytosol] | several | - | - | -
CD6168tepp: beta-glucuronidase reaction product export CD6168, periplasmatic | CD6168 [cytosol] => CD6168 [periplasm] | several | - | - | -
CD6168tex: CD6168 diffusion extracellular to periplasm | CD6168 [extracellular space] <=> CD6168 [periplasm] | several | - | - | -
CGLYtex: L-cysteinylglycine diffusion extracellular to periplasm | L-cysteinylglycine [extracellular space] <=> L-cysteinylglycine [periplasm] | several | - | - | -
CGLYabcpp: L-cysteinylglycine transport via ABC system, periplasmatic | ATP [cytosol] + L-cysteinylglycine [periplasm] + Water [cytosol] => ADP [cytosol] + L-cysteinylglycine [cytosol] + proton [cytosol] + hydrogenphosphate [cytosol] | several | - | - | -
CHLPHNCL_GLCtex: Chloramphenicol 3-Glucuronide diffusion extracellular to periplasm | Chloramphenicol 3-Glucuronide [extracellular space] <=> Chloramphenicol 3-Glucuronide [periplasm] | several | - | - | -
CHLPHNCL_GLCt2pp: Glucuronate transport in via proton symport Chloramphenicol 3-Glucuronide, periplasmatic | Chloramphenicol 3-Glucuronide [periplasm] + proton [periplasm] => Chloramphenicol 3-Glucuronide [cytosol] + proton [cytosol] | several | - | - | -
CHLPHNCLtepp: beta-glucuronidase reaction product export Chloramphenicol, periplasmatic | Chloramphenicol [cytosol] => Chloramphenicol [periplasm] | several | - | - | -
CHLPHNCLtex: Chloramphenicol diffusion extracellular to periplasm | Chloramphenicol [extracellular space] <=> Chloramphenicol [periplasm] | several | - | - | -
CHOLATEtex: Cholate diffusion extracellular to periplasm | Cholate [extracellular space] <=> Cholate [periplasm] | several | - | - | -
BIACt1pp: Bile acid transport, cholate, periplasmatic | Cholate [periplasm] + proton [periplasm] <=> Cholate [cytosol] + proton [cytosol] | several | - | - | -
CHOLtex: Choline diffusion extracellular to periplasm | Choline [extracellular space] <=> Choline [periplasm] | several | - | - | -
CHLt2rpp: choline transport via proton symport, reversible, periplasmatic | Choline [periplasm] + proton [periplasm] <=> Choline [cytosol] + proton [cytosol] | several | - | - | -
CITtex: Citrate diffusion extracellular to periplasm | Citrate [extracellular space] <=> Citrate [periplasm] | several | - | - | -
CITt7pp: Citrate transport via succinate antiport, periplasmatic | Citrate [periplasm] + Succinate [cytosol] <=> Citrate [cytosol] + Succinate [periplasm] | several | - | - | -
SUCCt2_2pp: succinate transport via proton symport (2 H), periplasmatic | 2 proton [periplasm] + Succinate [periplasm] => 2 proton [cytosol] + Succinate [cytosol] | several | - | - | -
SUCCtpp: Succinate transport via diffusion, periplasmatic | Succinate [cytosol] <=> Succinate [periplasm] | several | - | - | -
SUCCt2_3pp: Succintate transport via proton symport (3 H), periplasmatic | 3 proton [periplasm] + Succinate [periplasm] => 3 proton [cytosol] + Succinate [cytosol] | several | - | - | -
SUCCtex: Succinate diffusion extracellular to periplasm | Succinate [extracellular space] <=> Succinate [periplasm] | several | - | - | -
CLCXB_C_GLCtex: Carboxycelecoxib Glucuronide diffusion extracellular to periplasm | Carboxycelecoxib Glucuronide [extracellular space] <=> Carboxycelecoxib Glucuronide [periplasm] | several | - | - | -
CLCXB_C_GLCt2pp: Glucuronate transport in via proton symport Carboxycelecoxib Glucuronide, periplasmatic | Carboxycelecoxib Glucuronide [periplasm] + proton [periplasm] => Carboxycelecoxib Glucuronide [cytosol] + proton [cytosol] | several | - | - | -
CLCXB_Ctepp: beta-glucuronidase reaction product export Carboxycelecoxib, periplasmatic | Carboxycelecoxib [cytosol] => Carboxycelecoxib [periplasm] | several | - | - | -
CLCXB_Ctex: Carboxycelecoxib diffusion extracellular to periplasm | Carboxycelecoxib [extracellular space] <=> Carboxycelecoxib [periplasm] | several | - | - | -
CLCXB_GLCtex: Celecoxib Glucuronide diffusion extracellular to periplasm | Celecoxib Glucuronide [extracellular space] <=> Celecoxib Glucuronide [periplasm] | several | - | - | -
CLCXB_GLCt2pp: Glucuronate transport in via proton symport Celecoxib Glucuronide, periplasmatic | Celecoxib Glucuronide [periplasm] + proton [periplasm] => Celecoxib Glucuronide [cytosol] + proton [cytosol] | several | - | - | -
CLCXBtepp: beta-glucuronidase reaction product export Celecoxib, periplasmatic | Celecoxib [cytosol] => Celecoxib [periplasm] | several | - | - | -
CLCXBtex: Celecoxib diffusion extracellular to periplasm | Celecoxib [extracellular space] <=> Celecoxib [periplasm] | several | - | - | -
CLOBI_Ctepp: beta-glucuronidase reaction product export Clopidogrel Carboxylic Acid, periplasmatic | Clopidogrel Carboxylic Acid [cytosol] => Clopidogrel Carboxylic Acid [periplasm] | several | - | - | -
CLOBI_Ctex: Clopidogrel Carboxylic Acid diffusion extracellular to periplasm | Clopidogrel Carboxylic Acid [extracellular space] <=> Clopidogrel Carboxylic Acid [periplasm] | several | - | - | -
CLOBI_GLCtex: Clopidogrel Acyl-Beta-D-Glucuronide diffusion extracellular to periplasm | Clopidogrel Acyl-Beta-D-Glucuronide [extracellular space] <=> Clopidogrel Acyl-Beta-D-Glucuronide [periplasm] | several | - | - | -
CLOBI_GLCt2pp: Glucuronate transport in via proton symport Clopidogrel Acyl-Beta-D-Glucuronide, periplasmatic | Clopidogrel Acyl-Beta-D-Glucuronide [periplasm] + proton [periplasm] => Clopidogrel Acyl-Beta-D-Glucuronide [cytosol] + proton [cytosol] | several | - | - | -
CLtex: Chloride diffusion extracellular to periplasm | Chloride [extracellular space] <=> Chloride [periplasm] | several | - | - | -
r2137pp: Major Facilitator(MFS) TCDB:2.A.1.14.6, periplasmatic | Chloride [periplasm] <=> Chloride [cytosol] | several | - | - | -
CO2tex: carbon dioxide diffusion extracellular to periplasm | Carbon dioxide [extracellular space] <=> Carbon dioxide [periplasm] | several | - | - | -
CO2tpp: CO2 Transporter via Diffusion, periplasmatic | Carbon dioxide [periplasm] <=> Carbon dioxide [cytosol] | several | - | - | -
COBALT2tex: Co2+ diffusion extracellular to periplasm | Co2+ [extracellular space] <=> Co2+ [periplasm] | several | - | - | -
COBALTt5pp: cobalt transport in/out via permease (no H+), periplasmatic | Co2+ [cytosol] <=> Co2+ [periplasm] | several | - | - | -
CRNtex: L-Carnitine diffusion extracellular to periplasm | L-Carnitine [extracellular space] <=> L-Carnitine [periplasm] | several | - | - | -
CRNt7pp: Carnitine/butyrobetaine antiporter, periplasmatic | L-Carnitine [periplasm] + gamma-butyrobetaine [cytosol] <=> L-Carnitine [cytosol] + gamma-butyrobetaine [periplasm] | several | - | - | -
GBBTNtex: gamma-butyrobetaine diffusion extracellular to periplasm | gamma-butyrobetaine [extracellular space] <=> gamma-butyrobetaine [periplasm] | several | - | - | -
CRVSM1tepp: beta-glucuronidase reaction product export cerivastatin-M1, periplasmatic | cerivastatin-M1 [cytosol] => cerivastatin-M1 [periplasm] | several | - | - | -
CRVSM1tex: cerivastatin-M1 diffusion extracellular to periplasm | cerivastatin-M1 [extracellular space] <=> cerivastatin-M1 [periplasm] | several | - | - | -
CRVSM23tepp: beta-glucuronidase reaction product export cerivastatin-M23, periplasmatic | cerivastatin-M23 [cytosol] => cerivastatin-M23 [periplasm] | several | - | - | -
CRVSM23tex: cerivastatin-M23 diffusion extracellular to periplasm | cerivastatin-M23 [extracellular space] <=> cerivastatin-M23 [periplasm] | several | - | - | -
CSNtex: cytosine diffusion extracellular to periplasm | cytosine [extracellular space] <=> cytosine [periplasm] | several | - | - | -
CSNt2pp: cytosine transport in via proton symport, periplasmatic | cytosine [periplasm] + proton [periplasm] => cytosine [cytosol] + proton [cytosol] | several | - | - | -
CTBTtex: crotonobetaine diffusion extracellular to periplasm | crotonobetaine [extracellular space] <=> crotonobetaine [periplasm] | several | - | - | -
CTBTtpp: Crotonobetaine transport, periplasmatic | crotonobetaine [cytosol] => crotonobetaine [periplasm] | several | - | - | -
CU2tex: Cu2+ diffusion extracellular to periplasm | Cu2+ [extracellular space] <=> Cu2+ [periplasm] | several | - | - | -
Cuabcpp: Copper transport via ABC system, periplasmatic | ATP [cytosol] + Cu2+ [periplasm] + Water [cytosol] => ADP [cytosol] + Cu2+ [cytosol] + proton [cytosol] + hydrogenphosphate [cytosol] | several | - | - | -
Cut1pp: Copper export via ATPase, periplasmatic | ATP [cytosol] + Cu2+ [cytosol] + Water [cytosol] => ADP [cytosol] + Cu2+ [periplasm] + proton [cytosol] + hydrogenphosphate [cytosol] | several | - | - | -
CVM1GLUCtex: cerivastatin-M1-glucuronide diffusion extracellular to periplasm | cerivastatin-M1-glucuronide [extracellular space] <=> cerivastatin-M1-glucuronide [periplasm] | several | - | - | -